AGORA2 Pseudomonas aeruginosa SJTD 1: Cell wall biosynthesis
Organism: Pseudomonas aeruginosa SJTD 1
38 reactions and 45 genes.
Reactions are grouped by the subsystem they have in other AGORA2 strains.

- dTDP-4-amino-4,6-dideoxy-D-galactose <=> dTDP-3-oxo-4,6-dideoxy-D-glucose + Ammonium in the cytoplasm. dTDP-4-amino-4,6-dideoxy-D-glucose ammonia-lyase(dTDP-3-oxo-4,6-dideoxy-D-glucose-forming), encoded by A214_RS08185 or WP_017148427.1 or A214_RS27840 or WP_003116180.1.
- CMP + 2 H+ + Plasmenylethanolamine <=> 1-Alkenyl-2-acylglycerol + CDP-ethanolamine(1-) in the cytoplasm. R07384, encoded by WP_003094129.1 or A214_RS10850.
- H2O + Plasmenylethanolamine <=> 1-Alkenyl-2-acylglycerol + O-phosphonatoethanaminium(1-) in the cytoplasm. Plasmenylethanolamine ethanolamine phosphohydrolase, encoded by WP_003111200.1 or A214_RS12450 or A214_RS25165.
- Ethanolamine => Acetaldehyde + Ammonium in the cytoplasm. Ethanolamine ammonia-lyase (EC 4.3.1.7), encoded by A214_RS00155 or A214_RS00160 or WP_003114907.1 or WP_017001848.1 or A214_RS26085 or WP_003090442.1 or A214_RS21470 or WP_003092055.1.
- Ethanolamine + phosphate => (2-Aminoethyl)phosphonate + Hydrogen peroxide in the cytoplasm. Ethanolamine phosphorylase (EC 4.99.1.-), encoded by A214_RS21380 or WP_003108773.1.
- Acetyl-CoA + D-Glucosamine 1-phosphate => N-Acetyl-D-glucosamine 1-phosphate + CoA + H+ in the cytoplasm. glucosamine-1-phosphate N-acetyltransferase (EC 2.3.1.157), encoded by 1193501.3.2455_5_4.peg.
- ATP + Ammonium + Undecaprenyl-diphospho-N-acetylmuramoyl-(N-acetylglucosamine)-L-alanyl-D-glutamyl-L-lysyl-D-alanyl-D-alanine => ADP + H+ + phosphate + Undecaprenyl-diphospho-N-acetylmuramoyl-(N-acetylglucosamine)-L-alanyl-D-glutaminyl-L-lysyl-D-alanyl-D-alanine in the cytoplasm. glutamine synthetase (uaaAgld) (EC 6.3.1.2), encoded by A214_RS07115.
- Glycerol 3-phosphate + fa6coa,Iso-C16:0 CoA Isohexadecanoyl-CoA <=> 1-hexadecanoyl-sn-glycerol 3-phosphate + CoA in the cytoplasm. Hexadecanoyl(palmitoyl)-glycerol-3-phosphate O-acyltransferase, encoded by A214_RS26880 or WP_003085061.1 or (A214_RS01840 and A214_RS23350).
- D-Glucosamine 1-phosphate <=> D-Glucosamine 6-phosphate in the cytoplasm. phosphoglucosamine mutase (EC 5.4.2.10), encoded by 1193501.3.1543_3.peg.
- Glycerol 3-phosphate + Stearoyl-CoA (n-C18:0CoA) => 1-octadecanoyl-sn-glycerol 3-phosphate + CoA in the cytoplasm. Stearoyl-glycerol-3-phosphate O-acyltransferase, encoded by A214_RS26880 or WP_003085061.1 or (A214_RS01840 and A214_RS23350).
- Glycerol 3-phosphate + Tetradecanoyl-CoA (n-C14:0CoA) <=> 1-tetradecanoyl-sn-glycerol 3-phosphate + CoA in the cytoplasm. Tetradecanoyl-CoA(myristoyl)-glycerol-3-phosphate O-acyltransferase, encoded by A214_RS26880 or WP_003085061.1 or (A214_RS01840 and A214_RS23350).
- dTDP-4-dehydro-6-deoxy-alpha-D-glucose(2-) => dTDP-4-dehydro-6-deoxy-L-mannose(2-) in the cytoplasm. DTDP-4-Dehydrorhamnose 3, 5-Epimerase (EC 5.1.3.13), encoded by A214_RS06870 or WP_003121267.1.
- Myristoyllipoteichoic acid (n=24), linked, unsubstituted + 24 UDP-N-acetyl-alpha-D-glucosamine(2-) <=> 24 H+ + Myristoyllipoteichoic acid (n=24), linked, N-acetyl-D-glucosamine + 24 UDP in the cytoplasm. myristoyl-lipoteichoic acid synthesis (n=24), linked, N-acetylglucosamine substituted (EC 2.7.8.-), encoded by A214_RS24255.
- Palmitoyllipoteichoic acid (n=24), linked, unsubstituted + 24 UDP-N-acetyl-alpha-D-glucosamine(2-) <=> 24 H+ + Palmitoyllipoteichoic acid (n=24), linked, N-acetyl-D-glucosamine + 24 UDP in the cytoplasm. palmitoyl-lipoteichoic acid synthesis (n=24), linked, N-acetylglucosamine substituted (EC 2.7.8.-), encoded by A214_RS24255.
- Stearoyllipoteichoic acid (n=24), linked, unsubstituted + 24 UDP-N-acetyl-alpha-D-glucosamine(2-) <=> 24 H+ + Stearoyllipoteichoic acid (n=24), linked, N-acetyl-D-glucosamine + 24 UDP in the cytoplasm. stearoyl-lipoteichoic acid synthesis (n=24), linked, N-acetylglucosamine substituted (EC 2.7.8.-), encoded by A214_RS24255.
- Anteisopentadecanoyllipoteichoic acid (n=24), linked, unsubstituted + 24 UDP-N-acetyl-alpha-D-glucosamine(2-) <=> Anteisopentadecanoyllipoteichoic acid (n=24), linked, N-acetyl-D-glucosamine + 24 H+ + 24 UDP in the cytoplasm. anteisopentadecanoyl-lipoteichoic acid synthesis (n=24), linked, N-acetylglucosamine substituted (EC 2.7.8.-), encoded by A214_RS24255.
- Anteisoheptadecanoyllipoteichoic acid (n=24), linked, unsubstituted + 24 UDP-N-acetyl-alpha-D-glucosamine(2-) <=> Anteisoheptadecanoyllipoteichoic acid (n=24), linked, N-acetyl-D-glucosamine + 24 H+ + 24 UDP in the cytoplasm. anteisoheptadecanoyl-lipoteichoic acid synthesis (n=24), linked, N-acetylglucosamine substituted (EC 2.7.8.-), encoded by A214_RS24255.
- Isotetradecanoyllipoteichoic acid (n=24), linked, unsubstituted + 24 UDP-N-acetyl-alpha-D-glucosamine(2-) <=> 24 H+ + Isotetradecanoyllipoteichoic acid (n=24), linked, N-acetyl-D-glucosamine + 24 UDP in the cytoplasm. isotetradecanoyl-lipoteichoic acid synthesis (n=24), linked, N-acetylglucosamine substituted (EC 2.7.8.-), encoded by A214_RS24255.
- Isopentadecanoyllipoteichoic acid (n=24), linked, unsubstituted + 24 UDP-N-acetyl-alpha-D-glucosamine(2-) <=> 24 H+ + Isopentadecanoyllipoteichoic acid (n=24), linked, N-acetyl-D-glucosamine + 24 UDP in the cytoplasm. isopentadecanoyl-lipoteichoic acid synthesis (n=24), linked, N-acetylglucosamine substituted (EC 2.7.8.-), encoded by A214_RS24255.
- Isohexadecanoyllipoteichoic acid (n=24), linked, unsubstituted + 24 UDP-N-acetyl-alpha-D-glucosamine(2-) <=> 24 H+ + Isohexadecanoyllipoteichoic acid (n=24), linked, N-acetyl-D-glucosamine + 24 UDP in the cytoplasm. isohexadecanoyl-lipoteichoic acid synthesis (n=24), linked, N-acetylglucosamine substituted (EC 2.7.8.-), encoded by A214_RS24255.
- Isoheptadecanoyllipoteichoic acid (n=24), linked, unsubstituted + 24 UDP-N-acetyl-alpha-D-glucosamine(2-) <=> 24 H+ + Isoheptadecanoyllipoteichoic acid (n=24), linked, N-acetyl-D-glucosamine + 24 UDP in the cytoplasm. isoheptadecanoyl-lipoteichoic acid synthesis (n=24), linked, N-acetylglucosamine substituted (EC 2.7.8.-), encoded by A214_RS24255.
- H+ + NADPH + UDP-N-acetyl-3-O-(1-carboxyvinyl)-D-glucosamine => NADP+ + UDP-N-acetylmuramate in the cytoplasm. UDP-N-acetylenolpyruvoylglucosamine reductase (EC 1.1.1.158), encoded by A214_RS23390 or WP_017149173.1.
- L-alanine + ATP + UDP-N-acetylmuramate => ADP + H+ + phosphate + UDP-N-acetylmuramoyl-L-alanine in the cytoplasm. UDP-N-acetylmuramoyl-L-alanine synthetase (EC 6.3.2.8), encoded by A214_RS10870.
- ATP + D-Glutamate + UDP-N-acetylmuramoyl-L-alanine => ADP + H+ + phosphate + UDP-N-acetylmuramoyl-L-alanyl-D-glutamate in the cytoplasm. UDP-N-acetylmuramoyl-L-alanyl-D-glutamate synthetase (EC 6.3.2.9), encoded by WP_017148520.1 or A214_RS10855.
- ATP + L-lysine + UDP-N-acetylmuramoyl-L-alanyl-D-glutamate <=> ADP + H+ + phosphate + UDP-N-acetylmuramoyl-L-alanyl-alpha-D-glutamyl-L-lysine in the cytoplasm. UDP-N-acetylmuramoyl-L-alanyl-D-glutamate:L-lysine ligase, encoded by A214_RS06540 or WP_003096321.1.
- meso-2,6-Diaminoheptanedioate + ATP + UDP-N-acetylmuramoyl-L-alanyl-D-glutamate => ADP + H+ + phosphate + UDP-N-acetylmuramoyl-L-alanyl-D-gamma-glutamyl-meso-2,6-diaminopimelate in the cytoplasm. UDP-N-acetylmuramoyl-L-alanyl-D-glutamyl-meso-2,6-diaminopimelate synthetase (EC 6.3.2.13), encoded by A214_RS10840.
- D-Alanyl-D-alanine + ATP + UDP-N-acetylmuramoyl-L-alanyl-D-gamma-glutamyl-meso-2,6-diaminopimelate => ADP + H+ + phosphate + UDP-N-acetylmuramoyl-L-alanyl-D-glutamyl-meso-2,6-diaminopimeloyl-D-alanyl-D-alanine in the cytoplasm. UDP-N-acetylmuramoyl-L-alanyl-D-glutamyl-meso-2,6-diaminopimeloyl-D-alanyl-D-alanine synthetase (EC 6.3.2.15), no gene assigned.
- Undecaprenyl phosphate + UDP-N-acetylmuramoyl-L-alanyl-D-glutamyl-meso-2,6-diaminopimeloyl-D-alanyl-D-alanine => Undecaprenyl-diphospho-N-acetylmuramoyl-L-alanyl-D-glutamyl-meso-2,6-diaminopimeloyl-D-alanyl-D-alanine + UMP in the cytoplasm. phospho-N-acetylmuramoyl-pentapeptide-transferase (meso-2,6-diaminopimelate) (EC 2.7.8.13), encoded by WP_003094129.1 or A214_RS10850.
- UDP-N-acetyl-alpha-D-glucosamine(2-) + Undecaprenyl-diphospho-N-acetylmuramoyl-L-alanyl-D-glutamyl-meso-2,6-diaminopimeloyl-D-alanyl-D-alanine => H+ + Undecaprenyl-diphospho-N-acetylmuramoyl-(N-acetylglucosamine)-L-ala-D-glu-meso-2,6-diaminopimeloyl-D-ala-D-ala + UDP in the cytoplasm. UDP-N-acetylglucosamine-N-acetylmuramyl-(pentapeptide)pyrophosphoryl-undecaprenol N-acetylglucosamine transferase (EC 2.4.1.227), encoded by WP_017148519.1 or A214_RS10865.
- ATP + Ammonium + Undecaprenyl-diphospho-N-acetylmuramoyl-(N-acetylglucosamine)-L-ala-D-glu-meso-2,6-diaminopimeloyl-D-ala-D-ala => ADP + H+ + phosphate + Undecaprenyl-diphospho-N-acetylmuramoyl-(N-acetylglucosamine)-L-alanyl-D-glutaminyl-meso-2,6-diaminopimeloyl-D-alanyl-D-alanine in the cytoplasm. glutamine synthetase (uaagmda) (EC 6.3.1.2), encoded by A214_RS07115.
- Peptidoglycan polymer (n-1 subunits) + H+ + Undecaprenyl-diphospho-N-acetylmuramoyl-(N-acetylglucosamine)-L-ala-D-glu-meso-2,6-diaminopimeloyl-D-ala-D-ala => Peptidoglycan polymer (n subunits) + CO2 + Undecaprenyl diphosphate in the cytoplasm. Peptidoglycan subunit synthesis, encoded by A214_RS07480 or A214_RS09255.
- H2O + Undecaprenyl diphosphate => H+ + phosphate + Undecaprenyl phosphate in the cytoplasm. undecaprenyl-diphosphatase (EC 3.6.1.27), encoded by WP_003113476.1 or A214_RS18060.
- UDP-N-acetyl-alpha-D-glucosamine(2-) + Undecaprenyl phosphate => UMP + Undecaprenyl diphospho N-acetyl-glucosamine in the cytoplasm. UDP-N-acetylglucosamine:undecaprenylphosphate N-acetylglucosamine -1-phosphate transferase (EC 2.7.8.33), encoded by A214_RS24255.
- UDP-N-acetylmuramoyl-L-alanyl-gamma-D-glutamyl-L-lysyl-D-alanyl-D-alanine + Undecaprenyl phosphate => Undecaprenyl-diphospho-N-acetylmuramoyl-L-alanyl-gamma-D-glutamyl-L-lysyl-D-alanyl-D-alanine + UMP in the cytoplasm. phospho-N-acetylmuramoyl-pentapeptide-transferase (gamma-glutamate) (EC 2.7.8.13), encoded by WP_003094129.1 or A214_RS10850.
- Undecaprenyl-diphospho-N-acetylmuramoyl-L-alanyl-gamma-D-glutamyl-L-lysyl-D-alanyl-D-alanine + UDP-N-acetyl-alpha-D-glucosamine(2-) => H+ + Undecaprenyl-diphospho-N-acetylmuramoyl-(N-acetylglucosamine)-L-alanyl-gamma-D-glutamyl-L-lysyl-D-alanyl-D-alanine + UDP in the cytoplasm. UDP-N-acetylglucosamine-N-acetylmuramyl-(pentapeptide)pyrophosphoryl-undecaprenol N-acetylglucosamine transferase (EC 2.4.1.227), encoded by WP_017148519.1 or A214_RS10865.
- ATP + Ammonium + Undecaprenyl-diphospho-N-acetylmuramoyl-(N-acetylglucosamine)-L-alanyl-gamma-D-glutamyl-L-lysyl-D-alanyl-D-alanine => ADP + H+ + phosphate + Undecaprenyl-diphospho-N-acetylmuramoyl-(N-acetylglucosamine)-L-alanyl-D-isoglutaminyl-L-lysyl-D-alanyl-D-alanine in the cytoplasm. glutamine synthetase (uaaGgla) (EC 6.3.1.2), encoded by A214_RS07115.
- Farnesyl diphosphate + 8 Isopentenyl diphosphate => 8 Diphosphate + Undecaprenyl diphosphate in the cytoplasm. Undecaprenyl diphosphate synthase (EC 2.5.1.31), encoded by A214_RS26775.
- 2-Octaprenyl-6-methoxy-1,4-benzoquinone + S-Adenosyl-L-methionine => 2-Octaprenyl-3-methyl-6-methoxy-1,4-benzoquinone + S-Adenosyl-L-homocysteine + H+ in the cytoplasm. URFGTT (EC 2.1.1.-), encoded by 1193501.3.1873_13.peg.